Phosphatidylcholine Biosynthesis PC(14:1(9Z)/18:0) (SMP0014250, PW015121)

Organism: Homo sapiens
Category: Metabolite Pathway / Metabolic

Summary:
Phosphatidylcholines (PC) are a class of phospholipids that incorporate a phosphocholine headgroup into a diacylglycerol backbone. They are the most abundant phospholipid in eukaryotic cell membranes and has both structural and signalling roles. In eukaryotes, there exist two phosphatidylcholine biosynthesis pathways: the Kennedy pathway and the methylation pathway. The Kennedy pathway begins with the direct phosphorylation of free choline into phosphocholine followed by conversion into CDP-choline and subsequently phosphatidylcholine. It is the major synthesis route in animals. The methylation pathway involves the 3 successive methylations of phosphatidylethanolamine to form phosphatidylcholine. The first reaction of the Kennedy pathway involves the cytosol-localized enzyme choline/ethanolamine kinase catalyzing the conversion of choline into phosphocholine. Second, choline-phosphate cytidylyltransferase, localized to the endoplasmic reticulum membrane, catalyzes the conversion of phosphocholine to CDP-choline. Last, choline/ethanolaminephosphotransferase catalyzes phosphatidylcholine biosynthesis from CDP-choline. It requires either magnesium or manganese ions as cofactors. A parallel Kennedy pathway forms phosphatidylethanolamine from ethanolamine - the only difference being a different enzyme, ethanolamine-phosphate cytidylyltransferase, catalyzing the second step. Phosphatidylethanolamine is also synthesized from phosphatidylserine in the mitochondrial membrane by phosphatidylserine decarboxylase. Phosphatidylethanolamine funnels into the methylation pathway in which phosphatidylethanolamine N-methyltransferase (PEMT) then catalyzes three sequential N-methylation steps to convert phosphatidylethanolamine to phosphatidylcholine. PEMT uses S-adenosyl-L-methionine as a methyl donor.

Proteins:
Phosphatidylethanolamine N-methyltransferase (PEMT, Q9UBM1); Phosphatidylserine decarboxylase proenzyme (PISD, Q9UG56); Ethanolamine-phosphate cytidylyltransferase (PCYT2, Q99447); Choline/ethanolaminephosphotransferase 1 (CEPT1, Q9Y6K0); Choline kinase alpha (CHKA, P35790); Choline-phosphate cytidylyltransferase A (PCYT1A, P49585)

Metabolites:
Adenosine diphosphate; Adenosine triphosphate; CDP-Choline; CDP-Ethanolamine; Carbon dioxide; Choline; Cytidine monophosphate; Cytidine triphosphate; DG(14:1(9Z)/18:0/0:0); Ethanolamine; Hydrogen Ion; O-Phosphoethanolamine; PC(14:1(9Z)/18:0); PE(14:1(9Z)/18:0); PE-NMe(14:1(9Z)/18:0); PE-NMe2(14:1(9Z)/18:0); PS(14:1(9Z)/18:0); Phosphorylcholine; Pyrophosphate; S-Adenosylhomocysteine; S-Adenosylmethionine

Reactions and transport:
1. PS(14:1(9Z)/18:0) => PE(14:1(9Z)/18:0) + Carbon dioxide; catalysed by Phosphatidylserine decarboxylase proenzyme (PISD)
2. PE(14:1(9Z)/18:0) + S-Adenosylmethionine => S-Adenosylhomocysteine + PE-NMe(14:1(9Z)/18:0); catalysed by Phosphatidylethanolamine N-methyltransferase (PEMT)
3. PE-NMe(14:1(9Z)/18:0) + S-Adenosylmethionine => S-Adenosylhomocysteine + PE-NMe2(14:1(9Z)/18:0); catalysed by Phosphatidylethanolamine N-methyltransferase (PEMT); EC 2.1.1.71
4. PE-NMe2(14:1(9Z)/18:0) + S-Adenosylmethionine => S-Adenosylhomocysteine + PC(14:1(9Z)/18:0); catalysed by Phosphatidylethanolamine N-methyltransferase (PEMT); EC 2.1.1.71
5. Ethanolamine + Adenosine triphosphate => Adenosine diphosphate + Hydrogen Ion + O-Phosphoethanolamine; catalysed by Choline kinase alpha (CHKA); EC 2.7.1.82
6. Cytidine triphosphate + O-Phosphoethanolamine => CDP-Ethanolamine + Pyrophosphate; catalysed by Ethanolamine-phosphate cytidylyltransferase (PCYT2); EC 2.7.7.14
7. CDP-Ethanolamine + DG(14:1(9Z)/18:0/0:0) => Cytidine monophosphate + PE(14:1(9Z)/18:0); catalysed by Choline/ethanolaminephosphotransferase 1 (CEPT1)
8. Choline + Adenosine triphosphate => Adenosine diphosphate + Phosphorylcholine; catalysed by Choline kinase alpha (CHKA)
9. Cytidine triphosphate + Phosphorylcholine => CDP-Choline + Pyrophosphate; catalysed by Choline-phosphate cytidylyltransferase A (PCYT1A); EC 2.7.7.15
10. DG(14:1(9Z)/18:0/0:0) + CDP-Choline => Cytidine monophosphate + Hydrogen Ion + PC(14:1(9Z)/18:0); catalysed by Choline/ethanolaminephosphotransferase 1 (CEPT1)

References:
PMID 19915674, PMID 22791820, PMID 10893425, PMID 24387990, PMID 24387991, PMID 7918629, PMID 9083101, PMID 14702039